Lysine biosynthesis in Mycobacterium marinum
Subsystem of 1781.90 (emmamglass/ProbioticsAndWomensHealth), a genome-scale metabolic model of Mycobacterium marinum. It holds 11 reactions and 28 genes.
The model file names no subsystems; reactions are grouped by the subsystem or pathway that their identifiers have in BiGG, VMH, KEGG or MetaCyc, so a group may be only a fragment of its pathway.
Identifiers like slau:SLA_1436 are KEGG genes, often of other species, which seem to stand in for this genome's matching genes.

1. Succinyl-Coa:2,3,4,5-Tetrahydropyridine-2,6-Dicarboxylate N-Succinyltransferase, EC 2.3.1.117
   tetrahydrodipicolinate + H2O + Succinyl-CoA <=> N-Succinyl-L-2-amino-6-oxopimelate + CoA  (cytosol)
   Genes: slau:SLA_1436 or mmi:MMAR_4236

2. N-Succinyl-L-2,6-Diaminoheptanedioate:2-Oxoglutarate Amino-Transferase, EC 2.6.1.17
   2-Oxoglutarate + N-Succinyl-L-2,6-diaminopimelate <=> L-Glutamate + N-Succinyl-L-2-amino-6-oxopimelate  (cytosol)
   Genes: crd:CRES_0728 or mmi:MMAR_2465 or mmi:MMAR_4678

3. 2-Aminoadipic Aminotransferase, EC 2.6.1.39
   L-2-Aminoadipate + 2-Oxoglutarate <=> 2-Oxoadipate + L-Glutamate  (cytosol)
   Genes: sgb:WQO_12230 or mas:Mahau_2250 or sus:Acid_0291 or kbs:EPA93_25850 or dfg:B0537_08985

4. (S)-2,3,4,5-tetrahydropyridine-2,6-dicarboxylate:NAD(P)+ oxidoreductase, EC 1.3.1.26
   NAD + tetrahydrodipicolinate <=> Dihydrodipicolinate + NADH + H+  (cytosol)
   Genes: mli:MULP_02107 or mmi:MMAR_1938

5. (S)-2,3,4,5-tetrahydropyridine-2,6-dicarboxylate:NAD(P)+ oxidoreductase, EC 1.3.1.26
   NADP + tetrahydrodipicolinate <=> NADPH + H+ + Dihydrodipicolinate  (cytosol)
   Genes: mli:MULP_02107 or mmi:MMAR_1938

6. N-Succinyl-LL-2,6-diaminoheptanedioate amidohydrolase, EC 3.5.1.18
   N-Succinyl-L-2,6-diaminopimelate + H2O <=> LL-2,6-Diaminopimelate + Succinate  (cytosol)
   Genes: hdf:AArcSl_0423 or smn:SMA_1759 or mul:MUL_0954

7. DAPE, EC 5.1.1.7
   LL-2,6-Diaminopimelate <=> meso-2,6-Diaminopimelate  (cytosol)
   Genes: mmi:MMAR_1987

8. DAP-decarboxylase, EC 4.1.1.20
   meso-2,6-Diaminopimelate + H+ => CO2 + L-Lysine  (cytosol)
   Genes: odi:ODI_R2449 or alo:CRK58265 or caer:CSV91_01285 or mli:MULP_04269

9. N6-(L-1,3-Dicarboxypropyl)-L-Lysine:Nad+ Oxidoreductase (L-Lysine-Forming), EC 1.5.1.7
   Saccharopine + H2O + NAD <=> NADH + 2-Oxoglutarate + L-Lysine + H+  (cytosol)
   Genes: msm:MSMEG_4632 or mmi:MMAR_3555

10. Udp-N-Acetylmuramoyl-L-Alanyl-D-Glutamate:(L)-Meso-2,6-Diaminoheptanedioate Gamma-Ligase (Adp-Forming), EC 6.3.2.13
   UDP-N-acetylmuramoyl-L-alanyl-D-glutamate + ATP + meso-2,6-Diaminopimelate => UDP-N-acetylmuramoyl-L-alanyl-D-gamma-glutamyl-meso-2-6-diaminopimelate + ADP + Phosphate + H+  (cytosol)
   Genes: mul:MUL_3506 or mrm:A7982_03229

11. UDP-N-acetylmuramoyl-L-alanyl-D-glutamyl-meso-2,6-diaminopimeloyl-D-alanyl-D-alanine synthetase, EC 6.3.2.10, 6.3.2.15
   Ala-Ala + UDP-N-acetylmuramoyl-L-alanyl-D-gamma-glutamyl-meso-2-6-diaminopimelate + ATP <=> UDP-N-acetylmuramoyl-L-alanyl-D-glutamyl-6-carboxy-L-lysyl-D-alanyl- D-alanine + ADP + Phosphate + H+  (cytosol)
   Genes: hmo:HM1_1592 or halk:CUU95_12670 or mmi:MMAR_3197 or net:Neut_0908